Shewanella oneidensis MR-1 SEED model (ModelSEED/ProjectNotebooks): Fatty Acid Biosynthesis FASII
Organism: Shewanella oneidensis
27 reactions and 11 genes.

1. (3R)-3-Hydroxybutanoyl-[acyl-carrier-protein] hydro-lyase (rxn05333), EC 2.3.1.85
   (R)-3-Hydroxydecanoyl-[acyl-carrier protein] <-> H2O + (2E)-Decenoyl-[acp]  (cytosol)
   Genes: peg.1507 or peg.1695

2. (3R)-3-Hydroxybutanoyl-[acyl-carrier-protein] hydro-lyase (rxn05330), EC 2.3.1.85
   D-3-Hydroxyhexanoyl-[acp] <-> H2O + (2E)-Hexenoyl-[acp]  (cytosol)
   Genes: peg.1507 or peg.1695

3. (3R)-3-Hydroxyoctanoyl-[acyl-carrier-protein]:NADP+ oxidoreductase (rxn05341), EC 1.1.1.100
   NADP + (R)-3-Hydroxyoctanoyl-[acyl-carrier protein] <-> NADPH + H+ + 3-oxooctanoyl-acp  (cytosol)
   Genes: peg.2525

4. (3R)-3-Hydroxypalmitoyl-[acyl-carrier-protein] hydro-lyase (rxn05335), EC 2.3.1.85
   HMA <-> H2O + (2E)-Tetradecenoyl-[acp]  (cytosol)
   Genes: peg.1507 or peg.1695

5. (3R)-3-Hydroxybutanoyl-[acyl-carrier-protein] hydro-lyase (rxn05334), EC 2.3.1.85
   (R)-3-Hydroxyoctanoyl-[acyl-carrier protein] <-> H2O + (2E)-Octenoyl-[acp]  (cytosol)
   Genes: peg.1507 or peg.1695

6. (3R)-3-Hydroxytetradecanoyl-[acyl-carrier-protein]:NADP+ (rxn05342), EC 1.1.1.100
   NADP + HMA <-> NADPH + H+ + 3-oxotetradecanoyl-acp  (cytosol)
   Genes: peg.2525

7. (3R)-3-Hydroxyhexanoyl-[acyl-carrier-protein]:NADP+ oxidoreductase (rxn05337), EC 1.1.1.100
   NADP + D-3-Hydroxyhexanoyl-[acp] <-> NADPH + H+ + 3-Oxohexanoyl-[acp]  (cytosol)
   Genes: peg.2525

8. (3R)-3-Hydroxybutanoyl-[acyl-carrier protein]:NADP+ oxidoreductase (rxn05339), EC 1.1.1.100
   NADP + (R)-3-Hydroxybutanoyl-[acyl-carrier protein] <-> NADPH + H+ + Acetoacetyl-ACP  (cytosol)
   Genes: peg.2525

9. (3R)-3-Hydroxydecanoyl-[acyl-carrier-protein]:NADP+ oxidoreductase (rxn05338), EC 1.1.1.100
   NADP + (R)-3-Hydroxydecanoyl-[acyl-carrier protein] <-> NADPH + H+ + 3-oxodecanoyl-acp  (cytosol)
   Genes: peg.2525

10. (3R)-3-Hydroxypalmitoyl-[acyl-carrier-protein] hydro-lyase (rxn05332), EC 2.3.1.85
   R-3-hydroxypalmitoyl-acyl-carrierprotein- <-> H2O + (2E)-Hexadecenoyl-[acp]  (cytosol)
   Genes: peg.1507 or peg.1695

11. (3R)-3-Hydroxybutanoyl-[acyl-carrier-protein] hydro-lyase (rxn05329), EC 4.2.1.58
   (R)-3-Hydroxybutanoyl-[acyl-carrier protein] <-> H2O + But-2-enoyl-[acyl-carrier protein]  (cytosol)
   Genes: peg.1507 or peg.1695

12. (3R)-3-Hydroxydodecanoyl-[acyl-carrier-protein]:NADP+ oxidoreductase (rxn05340), EC 1.1.1.100
   NADP + D-3-Hydroxydodecanoyl-[acp] <-> NADPH + H+ + 3-oxododecanoyl-acp  (cytosol)
   Genes: peg.2525

13. (3R)-3-Hydroxybutanoyl-[acyl-carrier-protein] hydro-lyase (rxn05331), EC 2.3.1.85
   D-3-Hydroxydodecanoyl-[acp] <-> H2O + (2E)-Dodecenoyl-[acp]  (cytosol)
   Genes: peg.1507 or peg.1695

14. (3R)-3-Hydroxypalmitoyl-[acyl-carrier-protein]:NADP+ oxidoreductase (rxn05336), EC 1.1.1.100
   NADP + R-3-hydroxypalmitoyl-acyl-carrierprotein- <-> NADPH + H+ + 3-oxohexadecanoyl-acp  (cytosol)
   Genes: peg.2525

15. Decanoyl-[acyl-carrier protein]:malonyl-[acyl-carrier-protein] (rxn05348), EC 2.3.1.41
   H+ + Decanoyl-ACP + Malonyl-acyl-carrierprotein- -> CO2 + 3-oxododecanoyl-acp + ACP  (cytosol)
   Genes: (peg.2523 and peg.2527) or peg.2791

16. [Acyl-carrier-protein] 4'-pantetheine-phosphohydrolase (rxn06022), EC 3.1.4.14
   H2O + ACP <-> Phosphopantetheine + apo-ACP  (cytosol)
   Genes: peg.2836

17. CoA:apo-[acyl-carrier-protein] pantetheinephosphotransferase (rxn06023), EC 2.7.8.7
   CoA + apo-ACP <-> Adenosine 3-5-bisphosphate + ACP  (cytosol)
   Genes: peg.1255

18. acetyl-CoA:[acyl-carrier-protein] S-acetyltransferase (rxn05349), EC 2.3.1.38
   Acetyl-CoA + ACP <-> CoA + Acetyl-ACP  (cytosol)
   Genes: peg.2523 and peg.2527

19. Acyl-[acyl-carrier-protein]:malonyl-[acyl-carrier-protein] (rxn05347), EC 2.3.1.41
   H+ + Malonyl-acyl-carrierprotein- + Acetyl-ACP -> CO2 + Acetoacetyl-ACP + ACP  (cytosol)
   Genes: (peg.2523 and peg.2527) or peg.2791

20. malonyl-ACP:[acyl-carrier-protein] transferase (rxn05465), EC 2.3.1.0
   Malonyl-CoA + ACP <-> CoA + Malonyl-acyl-carrierprotein-  (cytosol)
   Genes: peg.2526

21. butyryl-[acyl-carrier protein]:malonyl-[acyl-carrier-protein] (rxn05346), EC 2.3.1.41
   H+ + Butyryl-ACP + Malonyl-acyl-carrierprotein- -> CO2 + 3-Oxohexanoyl-[acp] + ACP  (cytosol)
   Genes: (peg.2523 and peg.2527) or peg.2791

22. Tetradecanoyl-[acyl-carrier protein]:malonyl-[acyl-carrier-protein] (rxn05344), EC 2.3.1.41
   H+ + Myristoyl-ACP + Malonyl-acyl-carrierprotein- -> CO2 + 3-oxohexadecanoyl-acp + ACP  (cytosol)
   Genes: (peg.2523 and peg.2527) or peg.2791

23. hexanoyl-[acyl-carrier protein]:malonyl-[acyl-carrier-protein] (rxn05350), EC 2.3.1.41
   H+ + Hexanoyl-ACP + Malonyl-acyl-carrierprotein- -> CO2 + 3-oxooctanoyl-acp + ACP  (cytosol)
   Genes: (peg.2523 and peg.2527) or peg.2791

24. dodecanoyl-[acyl-carrier-protein]:malonyl-[acyl-carrier-protein] (rxn05345), EC 2.3.1.41
   H+ + Dodecanoyl-ACP + Malonyl-acyl-carrierprotein- -> CO2 + 3-oxotetradecanoyl-acp + ACP  (cytosol)
   Genes: (peg.2523 and peg.2527) or peg.2791

25. Octanoyl-[acyl-carrier protein]:malonyl-[acyl-carrier-protein] (rxn05343), EC 2.3.1.41
   H+ + Octanoyl-ACP + Malonyl-acyl-carrierprotein- -> CO2 + 3-oxodecanoyl-acp + ACP  (cytosol)
   Genes: (peg.2523 and peg.2527) or peg.2791

26. Acetyl-CoA:carbon-dioxide ligase (ADP-forming) (rxn06673), EC 6.4.1.2
   Acetyl-CoA + Carboxybiotin-carboxyl-carrier protein <-> Malonyl-CoA + Holo-[carboxylase]  (cytosol)
   Genes: peg.780

27. biotin-carboxyl-carrier-protein:carbon-dioxide ligase (ADP-forming) (rxn06672), EC 6.3.4.14
   ATP + H2CO3 + Holo-[carboxylase] <-> ADP + Phosphate + H+ + Carboxybiotin-carboxyl-carrier protein  (cytosol)
   Genes: peg.198 and peg.780